AGORA2 Escherichia coli DEC8A: Lipopolysaccharide biosynthesis
Organism: Escherichia coli DEC8A
30 reactions and 31 genes.

1. 3-deoxy-D-manno-octulosonic-acid 8-phosphate synthease, reversible, EC 2.5.1.55
   D-Arabinose 5-phosphate + H2O + Phosphoenolpyruvate <=> 3-Deoxy-D-manno-octulosonate 8-phosphate + phosphate  (cytosol)
   Genes: ECDEC8A_RS19160

2. 3-deoxy-manno-octulosonate-8-phosphatase, EC 3.1.3.45
   H2O + 3-Deoxy-D-manno-octulosonate 8-phosphate => 3-Deoxy-D-manno-2-octulosonate + phosphate  (cytosol)
   Genes: ECDEC8A_RS08925

3. 3-deoxy-manno-octulosonate cytidylyltransferase, EC 2.7.7.38
   CTP + 3-Deoxy-D-manno-2-octulosonate => CMP-3-deoxy-D-manno-octulosonate + Diphosphate  (cytosol)
   Genes: (ECDEC8A_RS20700 or WP_000011601.1) or (ECDEC8A_RS24680 or WP_000922447.1 or ECDEC8A_RS18005)

4. 3-deoxy-D-manno-octulosonic acid transferase, EC 2.4.99.13
   CMP-3-deoxy-D-manno-octulosonate + KDO-lipid IV(A) <=> CMP + H+ + KDO(2)-lipid IV(A)  (cytosol)

5. Endotoxin Synthesis (lauroyl transferase), EC 2.3.1.-
   Dodecanoyl-ACP (n-C12:0ACP) + KDO(2)-lipid IV(A) => acyl carrier protein + KDO(2)-lipid IV(A) with laurate  (cytosol)
   Genes: ECDEC8A_RS15695 or ECDEC8A_RS13075 or ECDEC8A_RS19845

6. Endotoxin Synthesis (myristoyl transferase), EC 2.3.1.-
   KDO(2)-lipid IV(A) with laurate + Myristoyl-ACP (n-C14:0ACP) => acyl carrier protein + KDO(2)-lipid (A)  (cytosol)

7. heptosyltransferase I (LPS core synthesis), EC 2.4.1.-
   ADP-L-glycero-D-manno-heptose + KDO(2)-lipid (A) => ADP + H+ + heptosyl-kdo2-lipidA  (cytosol)
   Genes: ECDEC8A_RS06875

8. heptosyltransferase II (LPS core synthesis), EC 2.4.1.-
   ADP-L-glycero-D-manno-heptose + heptosyl-kdo2-lipidA => ADP + H+ + heptosyl-heptosyl-kdo2-lipidA  (cytosol)
   Genes: ECDEC8A_RS06880

9. LPS heptose kinase I (LPS core synthesis), EC 2.7.1.166
   ATP + heptosyl-heptosyl-kdo2-lipidA => ADP + H+ + phospho-heptosyl-heptosyl-kdo2-lipidA  (cytosol)
   Genes: ECDEC8A_RS06855

10. heptosyltransferase III (LPS core synthesis), EC 2.4.1.-
   ADP-L-glycero-D-manno-heptose + phospho-heptosyl-heptosyl-kdo2-lipidA => ADP + H+ + heptosyl-phospho-heptosyl-heptosyl-kdo2-lipidA  (cytosol)
   Genes: ECDEC8A_RS06845

11. LPS heptose kinase II (LPS core synthesis), EC 2.7.1.167
   ATP + heptosyl-phospho-heptosyl-heptosyl-kdo2-lipidA => ADP + H+ + phospho-heptosyl-phospho-heptosyl-heptosyl-kdo2-lipidA  (cytosol)
   Genes: ECDEC8A_RS0128140

12. 3-deoxy-D-manno-octulosonic acid transferase III (LPS core biosynthesis), EC 2.4.99.12
   CMP-3-deoxy-D-manno-octulosonate + phospho-heptosyl-phospho-heptosyl-heptosyl-kdo2-lipidA => CMP + H+ + kdo-phospho-heptosyl-phospho-heptosyl-heptosyl-kdo2-lipidA  (cytosol)

13. rhamnosyltransferase I (LPS core biosynthesis), EC 2.4.1.-
   dTDP-L-rhamnose + kdo-phospho-heptosyl-phospho-heptosyl-heptosyl-kdo2-lipidA => dTDP + H+ + inner core oligosaccharide lipid A (E coli)  (cytosol)

14. glucosyltransferase I (LPS core synthesis), EC 2.4.1.-
   inner core oligosaccharide lipid A (E coli) + UDPglucose => glucosyl-inner core oligosaccharide lipid A + H+ + UDP  (cytosol)
   Genes: ECDEC8A_RS06850

15. galactosyltransferase I (LPS core synthesis), EC 2.4.1.-
   glucosyl-inner core oligosaccharide lipid A + UDPglucose => galactosyl-glucosyl-inner core oligosaccharide lipid A + H+ + UDP  (cytosol)

16. glucosyltransferase II (LPS core synthesis), EC 2.4.1.-
   galactosyl-glucosyl-inner core oligosaccharide lipid A + UDPglucose => glucosyl-galactosyl-glucosyl-inner core oligosaccharide lipid A + H+ + UDP  (cytosol)
   Genes: ECDEC8A_RS06860

17. glucosyltransferase III (LPS core synthesis), EC 2.4.1.-
   glucosyl-galactosyl-glucosyl-inner core oligosaccharide lipid A + UDPglucose => glucosyl-glucosyl-galactosyl-glucosyl-inner core oligosaccharide lipid A + H+ + UDP  (cytosol)

18. heptosyltransferase IV (LPS core synthesis), EC 2.4.1.56
   ADP-L-glycero-D-manno-heptose + glucosyl-glucosyl-galactosyl-glucosyl-inner core oligosaccharide lipid A => ADP + core oligosaccharide lipid A + H+  (cytosol)
   Genes: ECDEC8A_RS06865

19. 3-deoxy-D-manno-octulosonic acid transferase, EC 2.4.99.12
   CMP-3-deoxy-D-manno-octulosonate + 2,3,23-Tetrakis(beta-hydroxymyristoyl)-D-glucosaminyl-1,6-beta-D-glucosamine 1,4-bisphosphate => CMP + H+ + KDO-lipid IV(A)  (cytosol)

20. sedoheptulose 7-phosphate isomerase (reversible), EC 5.3.1.-
   Sedoheptulose 7-phosphate <=> D-Glycero-D-manno-heptose 7-phosphate  (cytosol)

21. D-glycero-D-manno-heptose 7-phosphate kinase, EC 2.7.1.167, 2.7.7.70
   ATP + D-Glycero-D-manno-heptose 7-phosphate => ADP + D-Glycero-D-manno-heptose 1,7-bisphosphate + H+  (cytosol)

22. D-glycero-D-manno-heptose 1,7-bisphosphate phosphatase, EC 3.1.3.82, 3.1.3.83
   D-Glycero-D-manno-heptose 1,7-bisphosphate + H2O => D-Glycero-D-manno-heptose 1-phosphate + phosphate  (cytosol)
   Genes: ECDEC8A_RS24545 or WP_001344715.1

23. D-glycero-D-manno-hepose 1-phosphate adenyltransferase, EC 2.7.1.167, 2.7.7.70
   ATP + D-Glycero-D-manno-heptose 1-phosphate + H+ => ADP-D-glycero-D-manno-heptose + Diphosphate  (cytosol)

24. ADP-D-glycero-D-manno-heptose epimerase, EC 5.1.3.20
   ADP-D-glycero-D-manno-heptose => ADP-L-glycero-D-manno-heptose  (cytosol)
   Genes: ECDEC8A_RS06885 or WP_001044128.1

25. dTDP-4-dehydrorhamnose reductase, reversible, EC 1.1.1.133
   dTDP-4-dehydro-6-deoxy-L-mannose(2-) + H+ + NADPH <=> dTDP-L-rhamnose + NADP+  (cytosol)

26. UDP-3-O-acetylglucosamine deacetylase, EC 3.5.1.108
   H2O + UDP-3-O-(3-hydroxytetradecanoyl)-N-acetylglucosamine => Acetate + UDP-3-O-(3-hydroxytetradecanoyl)-D-glucosamine  (cytosol)
   Genes: WP_000595482.1 or ECDEC8A_RS25045

27. UDP-3-O-(3-hydroxymyristoyl)glucosamine acyltransferase, EC 2.3.1.191
   (R)-3-Hydroxytetradecanoyl-[acyl-carrier protein] + UDP-3-O-(3-hydroxytetradecanoyl)-D-glucosamine => acyl carrier protein + H+ + UDP-2,3-bis(3-hydroxytetradecanoyl)glucosamine  (cytosol)
   Genes: ECDEC8A_RS24660 or ECDEC8A_RS15715

28. Lipid A disaccaride synthase, EC 2.4.1.182
   2,3-Bis(3-hydroxytetradecanoyl)-beta-D-glucosaminyl 1-phosphate + UDP-2,3-bis(3-hydroxytetradecanoyl)glucosamine => H+ + Lipid A Disaccharide + UDP  (cytosol)
   Genes: WP_000139660.1 or ECDEC8A_RS24645

29. Tetraacyldisaccharide 4kinase, EC 2.7.1.130
   ATP + Lipid A Disaccharide => ADP + H+ + 2,3,23-Tetrakis(beta-hydroxymyristoyl)-D-glucosaminyl-1,6-beta-D-glucosamine 1,4-bisphosphate  (cytosol)
   Genes: WP_000570540.1 or ECDEC8A_RS20715

30. UDP-sugar hydrolase, EC 3.6.1.45
   H2O + UDP-2,3-bis(3-hydroxytetradecanoyl)glucosamine => 2 H+ + 2,3-Bis(3-hydroxytetradecanoyl)-beta-D-glucosaminyl 1-phosphate + UMP  (cytosol)
   Genes: ECDEC8A_RS22555

Genes: ECDEC8A_RS06885, WP_001044128.1, ECDEC8A_RS15695, ECDEC8A_RS13075, ECDEC8A_RS19845, ECDEC8A_RS06850, ECDEC8A_RS06860, ECDEC8A_RS24545, WP_001344715.1, ECDEC8A_RS06855, ECDEC8A_RS0128140, ECDEC8A_RS06875, ECDEC8A_RS06880, ECDEC8A_RS06845, ECDEC8A_RS06865, ECDEC8A_RS20700, WP_000011601.1, ECDEC8A_RS24680, WP_000922447.1, ECDEC8A_RS18005, ECDEC8A_RS08925, ECDEC8A_RS19160, WP_000139660.1, ECDEC8A_RS24645, WP_000570540.1, ECDEC8A_RS20715, ECDEC8A_RS24660, ECDEC8A_RS15715, WP_000595482.1, ECDEC8A_RS25045, ECDEC8A_RS22555